Aminoacyl-tRNA biosynthesis in Neisseria meningitidis serogroup B / serotype 15 (strain H44/76)
Subsystem of Path2Models BMID000000142362, a genome-scale metabolic model of Neisseria meningitidis serogroup B / serotype 15 (strain H44/76). It holds 23 reactions and 25 genes.
The model assigns no subsystems; reactions are grouped by the KEGG pathway of their KEGG reaction, so a group may be only a fragment of its pathway. Arrows are two-way because the pipeline did not curate directions.

1. 10-Formyltetrahydrofolate:L-methionyl-tRNA N-formyltransferase, EC 2.1.2.9
   (6S)-5,6,7,8-tetrahydrofolate + N-formylmethionyl-tRNA(fMet) <=> 10-formyltetrahydrofolate(2-) + Met-tRNA(Met)  (intracellular)
   Genes: NMBH4476_0105

2. L-Methionine:tRNAMet ligase (AMP-forming), EC 6.1.1.10
   H(+) + diphosphate(3-) + AMP + Met-tRNA(Met) <=> ATP + L-methionine zwitterion + tRNA(Met)  (intracellular)
   Genes: NMBH4476_0030

3. L-Cysteine:tRNA(Cys) ligase (AMP-forming), EC 6.1.1.16
   H(+) + ATP + L-cysteine zwitterion + tRNA(Cys) <=> diphosphate(3-) + AMP + L-cysteinyl-tRNA(Cys)  (intracellular)
   Genes: NMBH4476_2029

4. L-glutamate:tRNA(Glu) ligase (AMP-forming), EC 6.1.1.17, 6.1.1.24
   ATP + L-glutamate + tRNA(Glu) <=> diphosphate(3-) + AMP + L-glutamyl-tRNA(Glu)  (intracellular)
   Genes: NMBH4476_0003

5. Glu-tRNA(Gln):L-glutamine amido-ligase(ADP-forming), EC 6.3.5.7
   H2O + ATP + L-glutamine zwitterion + L-glutamyl-tRNA(Glu) <=> 2 H(+) + ADP + L-glutamate + Gln-tRNA(Gln) + phosphate  (intracellular)
   Genes: NMBH4476_0861 or NMBH4476_0863 or NMBH4476_0864

6. L-Glutamine:tRNA(Gln) ligase (AMP-forming), EC 6.1.1.18
   H(+) + diphosphate(3-) + AMP + Gln-tRNA(Gln) <=> ATP + L-glutamine zwitterion + tRNA(Gln)  (intracellular)
   Genes: NMBH4476_0671

7. Asp-tRNA(Asn):L-glutamine amido-ligase (ADP-forming), EC 6.3.5.6
   H2O + ATP + L-glutamine zwitterion + L-aspartyl-tRNA(Asn) <=> 2 H(+) + ADP + L-glutamate + Asn-tRNA(Asn) + phosphate  (intracellular)
   Genes: NMBH4476_0861 or NMBH4476_0863 or NMBH4476_0864

8. L-Isoleucine:tRNA(Ile) ligase (AMP-forming), EC 6.1.1.5
   H(+) + diphosphate(3-) + AMP + L-isoleucyl-tRNA(Ile) <=> L-isoleucine zwitterion + ATP + tRNA(Ile)  (intracellular)
   Genes: NMBH4476_1778

9. L-Histidine:tRNA(His) ligase (AMP-forming), EC 6.1.1.21
   H(+) + diphosphate(3-) + AMP + L-histidyl-tRNA(His) <=> L-histidine zwitterion + ATP + tRNA(His)  (intracellular)
   Genes: NMBH4476_1334

10. L-Phenylalanine:tRNA(Ala) ligase (AMP-forming), EC 6.1.1.20
   H(+) + diphosphate(3-) + AMP + L-phenylalanyl-tRNA(Phe) <=> ATP + tRNA(Phe) + L-phenylalanine  (intracellular)
   Genes: NMBH4476_1459 or NMBH4476_1463

11. L-Arginine:tRNA(Arg) ligase (AMP-forming), EC 6.1.1.19
   2 H(+) + diphosphate(3-) + AMP + Arg-tRNA(Arg) <=> ATP + L-argininium(1+) + tRNA(Arg)  (intracellular)
   Genes: NMBH4476_0722

12. glycine:tRNA(Gly) ligase (AMP-forming), EC 6.1.1.14
   H(+) + diphosphate(3-) + AMP + glycyl-tRNA(Gly) <=> glycine + ATP + tRNA(Gly)  (intracellular)
   Genes: NMBH4476_1870 or NMBH4476_1872

13. L-Aspartate:tRNA(Asp) ligase (AMP-forming), EC 6.1.1.12, 6.1.1.23
   ATP + L-aspartate(1-) + tRNA(Asp) <=> diphosphate(3-) + AMP + L-aspartyl-tRNA(Asn)  (intracellular)
   Genes: NMBH4476_0459

14. L-Serine:tRNA(Ser) ligase (AMP-forming), EC 6.1.1.11
   H(+) + diphosphate(3-) + AMP + L-seryl-tRNA(Ser) <=> ATP + L-serine + tRNA(Ser)  (intracellular)
   Genes: NMBH4476_0537

15. L-serine:tRNASec ligase (AMP-forming), EC 6.1.1.11
   H(+) + ATP + L-serine + tRNA(Sec) <=> diphosphate(3-) + AMP + L-seryl-tRNA(Sec)  (intracellular)
   Genes: NMBH4476_0537

16. L-Valine:tRNAVal ligase (AMP-forming), EC 6.1.1.9
   H(+) + diphosphate(3-) + AMP + L-valyl-tRNA(Val) <=> L-valine zwitterion + ATP + tRNA(Val)  (intracellular)
   Genes: NMBH4476_0171

17. L-Alanine:tRNA(Ala) ligase (AMP-forming), EC 6.1.1.7
   H(+) + diphosphate(3-) + AMP + Ala-tRNA(Ala) <=> ATP + L-alanine zwitterion + tRNA(Ala)  (intracellular)
   Genes: NMBH4476_0629

18. L-Lysine:tRNALys ligase (AMP-forming), EC 6.1.1.6
   H(+) + ATP + L-lysinium(1+) + MNXM95609 <=> diphosphate(3-) + AMP + L-lysyl-tRNA(Lys)  (intracellular)
   Genes: NMBH4476_0794

19. L-Leucine:tRNA(Leu) ligase (AMP-forming), EC 6.1.1.4
   H(+) + diphosphate(3-) + AMP + Leu-tRNA(Leu) <=> L-leucine zwitterion + ATP + tRNA(Leu)  (intracellular)
   Genes: NMBH4476_1838

20. L-Threonine:tRNA(Thr) ligase (AMP-forming), EC 6.1.1.3
   H(+) + diphosphate(3-) + AMP + L-threonyl-tRNA(Thr) <=> L-threonine zwitterion + ATP + tRNA(Thr)  (intracellular)
   Genes: NMBH4476_1468

21. L-Tryptophan -tRNA(Trp) ligase (AMP-forming), EC 6.1.1.2
   H(+) + diphosphate(3-) + AMP + L-tryptophyl-tRNA(Trp) <=> ATP + tRNA(Trp) + L-tryptophan zwitterion  (intracellular)
   Genes: NMBH4476_0750

22. L-Tyrosine:tRNA(Tyr) ligase (AMP-forming), EC 6.1.1.1
   H(+) + diphosphate(3-) + AMP + L-tyrosyl-tRNA(Tyr) <=> ATP + L-tyrosine zwitterion + tRNA(Tyr)  (intracellular)
   Genes: NMBH4476_1780

23. L-proline:tRNA(Pro) ligase (AMP-forming), EC 6.1.1.15
   H(+) + diphosphate(3-) + AMP + L-prolyl-tRNA(Pro) <=> L-proline + ATP + tRNA(Pro)  (intracellular)
   Genes: NMBH4476_0878

Genes: NMBH4476_0105, NMBH4476_0003, NMBH4476_1778, NMBH4476_1334, NMBH4476_1459, NMBH4476_1463, NMBH4476_0722, NMBH4476_0671, NMBH4476_2029, NMBH4476_1870, NMBH4476_1872, NMBH4476_0459, NMBH4476_0537, NMBH4476_0030, NMBH4476_0171, NMBH4476_0629, NMBH4476_0794, NMBH4476_1838, NMBH4476_1468, NMBH4476_0750, NMBH4476_1780, NMBH4476_0878, NMBH4476_0861, NMBH4476_0863, NMBH4476_0864